A KEGG organism pathway
Organism: Treponema pallidum subsp. pallidum SS14 (Prokaryotes > Bacteria > Spirochaetota > Treponema)
The steps and any description are KEGG's general ones. This genome's genes are matched to them by orthology.

[Reaction sequence 1]
Step 1: ADP => dADP. dADP + Thioredoxin disulfide + H2O <=> Thioredoxin + ADP (R02017, EC 1.17.4.1). Catalysed by ribonucleoside-diphosphate reductase alpha chain: nrdA (TPASS_1008); ribonucleoside-diphosphate reductase beta chain: nrdB (TPASS_0053).
Step 2: dADP <=> dATP. ATP + dADP <=> ADP + dATP (R01137, EC 2.7.4.6). Catalysed by nucleoside-diphosphate kinase: ndk (TPASS_1010).
Step 3: New starting compound: GDP => dGDP. dGDP + Thioredoxin disulfide + H2O <=> GDP + Thioredoxin (R02019, EC 1.17.4.1). Catalysed by ribonucleoside-diphosphate reductase alpha chain: nrdA; ribonucleoside-diphosphate reductase beta chain: nrdB.
Step 4: dGDP <=> dGTP. ATP + dGDP <=> ADP + dGTP (R01857, EC 2.7.4.6). Catalysed by nucleoside-diphosphate kinase: ndk.
Step 5: New starting compound: CDP => dCDP. dCDP + Thioredoxin disulfide + H2O <=> Thioredoxin + CDP (R02024, EC 1.17.4.1). Catalysed by ribonucleoside-diphosphate reductase alpha chain: nrdA; ribonucleoside-diphosphate reductase beta chain: nrdB.
Step 6: dCDP => dCTP. ATP + dCDP <=> ADP + dCTP (R02326, EC 2.7.4.6). Catalysed by nucleoside-diphosphate kinase: ndk.
Step 7: New starting compound: UDP => dUDP. dUDP + Thioredoxin disulfide + H2O <=> Thioredoxin + UDP (R02018, EC 1.17.4.1). Catalysed by ribonucleoside-diphosphate reductase alpha chain: nrdA; ribonucleoside-diphosphate reductase beta chain: nrdB.
Step 8: dUDP => dUTP. ATP + dUDP <=> ADP + dUTP (R02331, EC 2.7.4.6). Catalysed by nucleoside-diphosphate kinase: ndk.

[Reaction sequence 2 (genes listed for only part of it)]
Step 1: GMP => Guanosine. GMP + H2O <=> Guanosine + Orthophosphate (R01227, EC 3.1.3.5). Catalysed by 5'/3'-nucleotidase: TPASS_0419; 5'-nucleotidase / UDP-sugar diphosphatase: ushA (TPASS_0104).
Step 2: Guanosine <=> Guanine. Guanosine + Orthophosphate <=> Guanine + alpha-D-Ribose 1-phosphate (R02147, EC 2.4.2.1). Catalysed by purine-nucleoside phosphorylase: deoD (TPASS_0734).
Step 3: Guanine => Xanthine. Reaction R01676. No gene is listed for this step.
Step 4: Xanthine => Urate. Xanthine + NAD+ + H2O <=> Urate + NADH + H+ (R02103, EC 1.17.1.4). Catalysed by xanthine dehydrogenase large subunit: TPASS_0079.

[Reaction sequence 3 (genes listed for only part of it)]
Step 1: IMP => N6-(1,2-Dicarboxyethyl)-AMP. Reaction R01135. No gene is listed for this step.
Step 2: N6-(1,2-Dicarboxyethyl)-AMP => AMP. Reaction R01083. No gene is listed for this step.
Step 3: AMP <=> ADP. ATP + AMP <=> 2 ADP (R00127, EC 2.7.4.3). Catalysed by adenylate kinase: adk (TPASS_0595).
Step 4: ADP <=> ATP. ATP + NDP <=> ADP + Nucleoside triphosphate (R00331, EC 2.7.4.6). Catalysed by nucleoside-diphosphate kinase: ndk.

[Further reactions]
* IMP => Inosine. IMP + H2O <=> Inosine + Orthophosphate (R01126, EC 3.1.3.5). Catalysed by 5'/3'-nucleotidase: TPASS_0419; 5'-nucleotidase / UDP-sugar diphosphatase: ushA.
* AMP => Adenosine. AMP + H2O <=> Adenosine + Orthophosphate (R00183, EC 3.1.3.5). Catalysed by 5'/3'-nucleotidase: TPASS_0419; 5'-nucleotidase / UDP-sugar diphosphatase: ushA.
* Inosine <=> Hypoxanthine. Inosine + Orthophosphate <=> Hypoxanthine + alpha-D-Ribose 1-phosphate (R01863, EC 2.4.2.1). Catalysed by purine-nucleoside phosphorylase: deoD.
* Hypoxanthine => Xanthine. Hypoxanthine + NAD+ + H2O <=> Xanthine + NADH + H+ (R01768, EC 1.17.1.4). Catalysed by xanthine dehydrogenase large subunit: TPASS_0079.
* GDP <=> GTP. ATP + GDP <=> ADP + GTP (R00330, EC 2.7.4.6). Catalysed by nucleoside-diphosphate kinase: ndk.
* D-Ribose 5-phosphate => 5-Phospho-alpha-D-ribose 1-diphosphate. ATP + D-Ribose 5-phosphate <=> AMP + 5-Phospho-alpha-D-ribose 1-diphosphate (R01049, EC 2.7.6.1). Catalysed by ribose-phosphate pyrophosphokinase: prs (TPASS_0294).
* 1-(5'-Phosphoribosyl)-5-amino-4-imidazolecarboxamide <=> 5-Amino-4-imidazolecarboxyamide. 1-(5'-Phosphoribosyl)-5-amino-4-imidazolecarboxamide + Diphosphate <=> 5-Amino-4-imidazolecarboxyamide + 5-Phospho-alpha-D-ribose 1-diphosphate (R04378, EC 2.4.2.7). Catalysed by adenine phosphoribosyltransferase: apt (TPASS_1039).
* Adenine <=> Deoxyadenosine. Deoxyadenosine + Orthophosphate <=> Adenine + 2-Deoxy-D-ribose 1-phosphate (R02557, EC 2.4.2.1). Catalysed by purine-nucleoside phosphorylase: deoD.
* dAMP <=> dADP. ATP + dAMP <=> ADP + dADP (R01547, EC 2.7.4.3). Catalysed by adenylate kinase: adk.
* dAMP <=> Deoxyadenosine. dAMP + H2O <=> Deoxyadenosine + Orthophosphate (R02088, EC 3.1.3.5). Catalysed by 5'/3'-nucleotidase: TPASS_0419; 5'-nucleotidase / UDP-sugar diphosphatase: ushA.
* Deoxyinosine <=> Hypoxanthine. Deoxyinosine + Orthophosphate <=> Hypoxanthine + 2-Deoxy-D-ribose 1-phosphate (R02748, EC 2.4.2.1). Catalysed by purine-nucleoside phosphorylase: deoD.
* AMP <=> Adenine. AMP + Diphosphate <=> Adenine + 5-Phospho-alpha-D-ribose 1-diphosphate (R00190, EC 2.4.2.7). Catalysed by adenine phosphoribosyltransferase: apt.
* Adenosine <=> Adenine. Adenosine + Orthophosphate <=> Adenine + alpha-D-Ribose 1-phosphate (R01561, EC 2.4.2.1). Catalysed by purine-nucleoside phosphorylase: deoD.
* Xanthosine 5'-phosphate => Xanthosine. Xanthosine 5'-phosphate + H2O <=> Xanthosine + Orthophosphate (R02719, EC 3.1.3.5). Catalysed by 5'/3'-nucleotidase: TPASS_0419; 5'-nucleotidase / UDP-sugar diphosphatase: ushA.
* Xanthosine <=> Xanthine. Xanthosine + Orthophosphate <=> Xanthine + alpha-D-Ribose 1-phosphate (R02297, EC 2.4.2.1). Catalysed by purine-nucleoside phosphorylase: deoD.
* ATP => 3',5'-Cyclic AMP. ATP <=> 3',5'-Cyclic AMP + Diphosphate (R00089, EC 4.6.1.1). Catalysed by adenylate cyclase: TPASS_0485.
* dGTP => dGMP. dGTP + H2O <=> dGMP + Diphosphate (R01855, EC 3.6.1.-). Catalysed by XTP/dITP diphosphohydrolase: TPASS_0438.
* dGMP <=> Deoxyguanosine. dGMP + H2O <=> Deoxyguanosine + Orthophosphate (R01968, EC 3.1.3.5). Catalysed by 5'/3'-nucleotidase: TPASS_0419; 5'-nucleotidase / UDP-sugar diphosphatase: ushA.
* dZDP => dZTP. dZDP + ATP <=> dZTP + ADP (R12853, EC 2.7.4.6). Catalysed by nucleoside-diphosphate kinase: ndk.
* Deoxyguanosine <=> Guanine. Deoxyguanosine + Orthophosphate <=> Guanine + 2-Deoxy-D-ribose 1-phosphate (R01969, EC 2.4.2.1). Catalysed by purine-nucleoside phosphorylase: deoD.
* GTP => 3',5'-Cyclic GMP. GTP <=> 3',5'-Cyclic GMP + Diphosphate (R00434, EC 4.6.1.1). Catalysed by adenylate cyclase: TPASS_0485.
* IDP <=> ITP. ATP + IDP <=> ADP + ITP (R00722, EC 2.7.4.6). Catalysed by nucleoside-diphosphate kinase: ndk.
* ITP => IMP. ITP + H2O <=> IMP + Diphosphate (R00720, EC 3.6.1.66). Catalysed by XTP/dITP diphosphohydrolase: TPASS_0438.
* alpha-D-Ribose 1-phosphate <=> D-Ribose 5-phosphate (R01057, EC 5.4.2.2). Catalysed by phosphoglucomutase: manB (TPASS_0642).
* XTP => Xanthosine 5'-phosphate. XTP + H2O <=> Xanthosine 5'-phosphate + Diphosphate (R02720, EC 3.6.1.66). Catalysed by XTP/dITP diphosphohydrolase: TPASS_0438.
* dIDP <=> dITP. ATP + dIDP <=> ADP + dITP (R03530, EC 2.7.4.6). Catalysed by nucleoside-diphosphate kinase: ndk.
* dITP => 2'-Deoxyinosine 5'-phosphate. dITP + H2O <=> 2'-Deoxyinosine 5'-phosphate + Diphosphate (R03531, EC 3.6.1.66). Catalysed by XTP/dITP diphosphohydrolase: TPASS_0438.
* 3'-AMP => Adenosine. 3'-AMP + H2O <=> Adenosine + Orthophosphate (R01562, EC 3.1.3.6). Catalysed by 5'/3'-nucleotidase: TPASS_0419.
* Guanosine 3'-phosphate => Guanosine. Guanosine 3'-phosphate + H2O <=> Guanosine + Orthophosphate (R02148, EC 3.1.3.6). Catalysed by 5'/3'-nucleotidase: TPASS_0419.

This pathway is Purine metabolism - Treponema pallidum subsp. pallidum SS14.
KEGG pathway tpp00230
Class: Metabolism > Nucleotide metabolism

[Modules complete in this genome]
* Deoxyribonucleotide biosynthesis, ADP/GDP/CDP/UDP => dATP/dGTP/dCTP/dUTP (M00053)
* PRPP biosynthesis, ribose-5P => PRPP (M00005)
